SynechocystisPCC6803 (AuReMe/aureme_docker): Citrate cycle (TCA cycle)
Organism: Synechocystis sp. PCC 6803
6 reactions and 6 genes.
The model file names no subsystems; reactions are grouped by the subsystem or pathway that their identifiers have in BiGG, VMH, KEGG or MetaCyc, so a group may be only a fragment of its pathway.

- (S)-Malate_cyt + NAD+_cyt ⇌ H+_cyt + NADH_cyt + Oxaloacetate_cyt in the cytosol. R504, encoded by sll0891.
- H2O_cyt + Acetyl-CoA_cyt + Oxaloacetate_cyt → Citrate_cyt + CoA_cyt in the cytosol. R515, encoded by sll0401.
- CoA_cyt + ATP_cyt + Succinate_cyt ⇌ Orthophosphate_cyt + ADP_cyt + Succinyl-CoA_cyt in the cytosol. R511, encoded by sll1023 and sll1557.
- Citrate_cyt ⇌ H2O_cyt + cis-Aconitate_cyt in the cytosol. R508, encoded by slr0665.
- Isocitrate_cyt ⇌ H2O_cyt + cis-Aconitate_cyt in the cytosol. R509, encoded by slr0665.
- (S)-Malate_cyt ⇌ Fumarate_cyt + H2O_cyt in the cytosol. R512, encoded by slr0018.